D-Alanine metabolism in Shewanella baltica (strain OS195)
Subsystem of Path2Models BMID000000140856, a genome-scale metabolic model of Shewanella baltica (strain OS195). It holds 2 reactions and 6 genes.
The model assigns no subsystems; reactions are grouped by the KEGG pathway of their KEGG reaction, so a group may be only a fragment of its pathway. Arrows are two-way because the pipeline did not curate directions.

- H(+) + D-alanyl-D-alanine + ADP + phosphate <=> 2 D-alanine zwitterion + ATP in the intracellular. D-alanine:D-alanine ligase (ADP-forming) (EC 6.3.2.4), encoded by Sbal195_2090 or MetaCyc_GH6B_2144_MONOMER.
- D-alanine zwitterion <=> L-alanine zwitterion in the intracellular. alanine racemase (EC 5.1.1.1), encoded by Sbal195_0747 or MetaCyc_GH6B_772_MONOMER or MetaCyc_GH6B_1249_MONOMER or MetaCyc_GH6B_2529_MONOMER.

Genes: Sbal195_2090, MetaCyc_GH6B_2144_MONOMER, Sbal195_0747, MetaCyc_GH6B_772_MONOMER, MetaCyc_GH6B_1249_MONOMER, MetaCyc_GH6B_2529_MONOMER